A KEGG organism pathway
Organism: Yersinia pestis D106004 (Prokaryotes > Bacteria > Enterobacteria > Yersinia)
Projected from a reference pathway through KEGG orthologs, so not all of it need apply to this organism.

[Interactions and regulation (reference wiring, genes placed by orthology)]
  YPD4_1880 [iscS]/YPD4_2276 [iscS]/YPD4_2277 [iscS] activates YPD4_1062 [TST].
  YPD4_1880 [iscS]/YPD4_2276 [iscS]/YPD4_2277 [iscS] activates YPD4_3367 [tusA].
  YPD4_3367 [tusA] activates YPD4_0172 [tusD].
  YPD4_0172 [tusD] activates YPD4_0173 [tusC] and YPD4_1286 [tusE].
  YPD4_1286 [tusE] activates YPD4_2095 [mnmA] by binding.
  YPD4_1880 [iscS]/YPD4_2276 [iscS]/YPD4_2277 [iscS] activates YPD4_1328 [moeB].
  YPD4_1880 [iscS]/YPD4_2276 [iscS]/YPD4_2277 [iscS] activates YPD4_2783 [thiI].
  YPD4_2783 [thiI] binds thiF.

[Genes]
  YPD4_1880: putative aminotransferase [K04487; EC 2.8.1.7]
  YPD4_2276: aminotransferase [K04487; EC 2.8.1.7]
  YPD4_2277: aminotransferase [K04487; EC 2.8.1.7]
  YPD4_1062: putative sulfurtransferase [K01011; EC 2.8.1.1, 2.8.1.2]
  YPD4_3367: hypothetical protein [K04085; EC 2.8.1.-]
  YPD4_0173: hypothetical protein [K07236]
  YPD4_0172: hypothetical protein [K07235; EC 2.8.1.-]
  YPD4_1286: sulfite reductase [K11179; EC 2.8.1.-]
  YPD4_2095: tRNA (5-methylaminomethyl-2-thiouridylate)-methyltransferase [K00566; EC 2.8.1.13]
  moaE (YPD4_1011): molybdopterin [mpt] converting factor, subunit 2 [K03635; EC 2.8.1.12]
  moaA (YPD4_1009): molybdenum cofactor biosynthesis protein A [K03639; EC 4.1.99.22]
  YPD4_1328: molybdopterin biosynthesis protein [K21029; EC 2.7.7.80]
  moaC (YPD4_1010): molybdenum cofactor biosynthesis protein C [K03637; EC 4.6.1.17]
  mogA (YPD4_0404): molybdenum cofactor biosynthesis protein [K03831; EC 2.7.7.75]
  YPD4_2783: thiamine biosynthesis protein [K03151; EC 2.8.1.4]
  thiF (YPD4_3293): thiamine biosynthesis protein ThiF [K03148; EC 2.7.7.73]

This pathway is Sulfur relay system - Yersinia pestis D106004.
KEGG pathway ypd04122
Class: Genetic Information Processing > Folding, sorting and degradation
